Lactobacillus plantarum 2025 (Tjmoutinho/Lactobacillus): Glutathione metabolism
Organism: Lactiplantibacillus plantarum 2025
5 reactions and 6 genes.
The model file names no subsystems; reactions are grouped by the subsystem or pathway that their identifiers have in BiGG, VMH, KEGG or MetaCyc, so a group may be only a fragment of its pathway.

1. L-cysteinylglycine dipeptidase (rxn00650_c), EC 3.4.11.1, 3.4.11.2, 3.4.11.23
   H2O + Cys-Gly ⇌ Glycine + L-Cysteine  (cytosol)
   Genes: 1385856_._3_._peg_._939 or 1385856_._3_._peg_._2756

2. L-Glutamate:L-cysteine gamma-ligase (ADP-forming) (rxn00646_c), EC 6.3.2.2
   ATP + L-Glutamate + L-Cysteine → ADP + Phosphate + H+ + gamma-Glutamylcysteine  (cytosol)
   Genes: 1385856_._3_._peg_._3008

3. glutathione gamma-glutamylaminopeptidase (rxn00350_c), EC 2.3.2.2, 3.4.19.13
   L-Glutamate + Cys-Gly → H2O + GSH  (cytosol)

4. Glutathione:hydrogen-peroxide oxidoreductase (rxn00205_c), EC 1.11.1.9
   H2O2 + 2 GSH → 2 H2O + Oxidized glutathione  (cytosol)
   Genes: 1385856_._3_._peg_._2180 or 1385856_._3_._peg_._2180

5. Thiosulfate:thiol sulfurtransferase (rxn06060_c), EC 2.8.1.3
   2 GSH + H2S2O3 ⇌ H+ + Sulfite + Oxidized glutathione + H2S  (cytosol)
   Genes: 1385856_._3_._peg_._2623 or 1385856_._3_._peg_._2624

Genes: 1385856_._3_._peg_._3008, 1385856_._3_._peg_._939, 1385856_._3_._peg_._2756, 1385856_._3_._peg_._2180, 1385856_._3_._peg_._2623, 1385856_._3_._peg_._2624